370_genome (pavan-kumar-s/community_modelling): D-galactose degradation I (Leloir pathway)
Organism: an organism or community that the file does not name
14 reactions and 5 genes.

1. UDPglucose 4-epimerase (rxn00214_c0), EC 5.1.3.2
   UDP-glucose ⇌ UDP-galactose  (cytosol)
   Genes: NODE_2_383870_382866 or NODE_2_353759_352785

2. UDPglucose:alpha-D-galactose-1-phosphate uridylyltransferase (rxn00701_c0), EC 2.7.7.12
   UDP-glucose + D-Galactose 1-phosphate ⇌ Glucose-1-phosphate + UDP-galactose  (cytosol)
   Genes: NODE_2_385474_384002

3. alpha-D-Glucose 1-phosphate 1,6-phosphomutase (rxn00704_c0), EC 5.4.2.2, 2.7.5.1
   Glucose-1-phosphate ⇌ D-glucose-6-phosphate  (cytosol)
   Genes: NODE_2_401606_403270

4. alpha-D-glucose 1,6-phosphomutase (rxn12204_c0), EC 5.4.2.2, 2.7.5.1
   Glucose-1-phosphate ⇌ beta-D-Glucose 6-phosphate  (cytosol)
   Genes: NODE_2_401606_403270

5. UDP-N-acetyl-D-glucosamine 4-epimerase (rxn00295_c0), EC 5.1.3.2
   UDP-N-acetylglucosamine ⇌ UDP-N-acetyl-D-galactosamine  (cytosol)
   Genes: NODE_2_383870_382866 or NODE_2_353759_352785

6. D-Ribose 1,5-phosphomutase (rxn00778_c0), EC 5.4.2.2, 2.7.5.1
   Ribose 1-phosphate ⇌ ribose-5-phosphate  (cytosol)
   Genes: NODE_2_401606_403270

7. D-glucose 1-epimerase (rxn01171_c0), EC 5.1.3.3
   D-Glucose ⇌ beta-D-Glucose  (cytosol)

8. dTDPglucose 4-epimerase (rxn02138_c0), EC 5.1.3.2
   dTDPglucose ⇌ dTDP-galactose  (cytosol)
   Genes: NODE_2_383870_382866 or NODE_2_353759_352785

9. alpha-D-Hexose 1-phosphate 1,6-phosphomutase (rxn02379_c0), EC 5.4.2.2, 2.7.5.1
   alpha-D-Hexose 1-phosphate ⇌ alpha-D-Hexose 6-phosphate  (cytosol)
   Genes: NODE_2_401606_403270

10. aldose-1-epimerase (rxn08582_c0), EC 5.1.3.3
   beta D-Galactose ⇌ Galactose  (cytosol)

11. ATP:D-galactose 1-phosphotransferase (rxn00808_c0), EC 2.7.1.6
   ATP + Galactose → H+ + ADP + D-Galactose 1-phosphate  (cytosol)
   Genes: NODE_1_52642_53769

12. D-Ribose 1,5-phosphomutase (rxn15115_c0), EC 5.4.2.2, 2.7.5.1
   Ribose 1-phosphate ⇌ alpha-D-Ribose 5-phosphate  (cytosol)
   Genes: NODE_2_401606_403270

13. ATP:D-galactose 1-phosphotransferase (rxn15120_c0), EC 2.7.1.6
   ATP + beta D-Galactose → H+ + ADP + D-Galactose 1-phosphate  (cytosol)
   Genes: NODE_1_52642_53769

14. ATP:D-galactose 1-phosphotransferase (rxn15121_c0), EC 2.7.1.6
   ATP + alpha-D-Galactose → H+ + ADP + D-Galactose 1-phosphate  (cytosol)
   Genes: NODE_1_52642_53769

Genes: NODE_2_383870_382866, NODE_2_353759_352785, NODE_2_385474_384002, NODE_2_401606_403270, NODE_1_52642_53769